Alternate Carbon Metabolism in Hungatella hathewayi DSM 13479
Subsystem of EMBL GEMs Hungatella hathewayi DSM 13479, a genome-scale metabolic model of Hungatella hathewayi DSM 13479. It holds 112 reactions and 123 genes.
The model file names no subsystems; reactions are grouped by the subsystem or pathway that their identifiers have in BiGG, VMH, KEGG or MetaCyc, so a group may be only a fragment of its pathway.

- H+ + NADH + 2-Dehydro-D-gluconate => D-Gluconate + NAD+ in the cytosol. 2-dehydro-D-gluconate reductase (NADH), encoded by NQ487_RS25205.
- 5-Dehydro-D-gluconate + H+ + NADPH <=> D-Gluconate + NADP+ in the cytosol. 5-dehydro-D-gluconate reductase (EC 1.1.1.69), encoded by WP_006776943.1.
- ATP + D-Gluconate => 6-Phospho-D-gluconate + ADP + H+ in the cytosol. Gluconokinase (EC 2.7.1.12), encoded by NQ487_RS26175.
- H+ + NADPH + 2-Dehydro-D-gluconate => D-Gluconate + NADP+ in the cytosol. 2-dehydro-D-gluconate reductase (NADPH) (EC 1.1.1.215), encoded by NQ487_RS25205.
- H2O + 2-Hydroxyhepta-2-4-dienedioate => 2,4-Dihydroxyhept-2-enedioate in the cytosol. 2hh24dd hydratase, encoded by NQ487_RS17130.
- 2,4-Dihydroxyhept-2-enedioate => Pyruvate + Succinic semialdehyde in the cytosol. 2,4-dihydroxyhept-2-ene-1,7-dioic acid aldolase (EC 4.1.2.52), encoded by NQ487_RS22720.
- 2-Dehydro-3-deoxy-D-galactonate 6-phosphate <=> Glyceraldehyde 3-phosphate + Pyruvate in the cytosol. 2-dehydro-3-deoxy-6-phosphogalactonate aldolase (EC 4.1.2.55), encoded by NQ487_RS04790.
- D-Tagatose 1,6-biphosphate <=> Dihydroxyacetone phosphate + Glyceraldehyde 3-phosphate in the cytosol. Tagatose-bisphosphate aldolase (EC 4.1.2.40), no gene assigned.
- L-Fuculose 1-phosphate <=> Dihydroxyacetone phosphate + L-Lactaldehyde in the cytosol. L-fuculose 1-phosphate aldolase (EC 4.1.2.17), encoded by NQ487_RS25845 or WP_006774436.1.
- Glycerol 3-phosphate + NADP+ <=> Dihydroxyacetone phosphate + H+ + NADPH in the cytosol. Glycerol-3-phosphate dehydrogenase (NADP) (EC 1.1.1.94), encoded by NQ487_RS15285.
- L-Rhamnulose 1-phosphate <=> Dihydroxyacetone phosphate + L-Lactaldehyde in the cytosol. Rhamnulose-1-phosphate aldolase (EC 4.1.2.19), encoded by rhaD.
- H2O + L-Lactaldehyde + NAD+ => 2 H+ + L-Lactate + NADH in the cytosol. Lactaldehyde dehydrogenase (EC 1.2.1.22), encoded by NQ487_RS30110.
- H+ + L-Lactaldehyde + NADH <=> (S)-Propane-1,2-diol + NAD+ in the cytosol. Lacaldehyde reductase (S-propane-1,2-diol forming) (EC 1.1.1.77), encoded by NQ487_RS22430 or fucO.
- Methylisocitrate <=> Pyruvate + Succinate in the cytosol. Methylisocitrate lyase (EC 4.1.3.30), encoded by aepX or NQ487_RS23695 or NQ487_RS23690.
- D-Ribulose 5-phosphate <=> D-Arabinose 5-phosphate in the cytosol. Arabinose-5-phosphate isomerase (EC 5.3.1.13), encoded by NQ487_RS12145.
- Arbutin 6-phosphate + H2O => D-Glucose 6-phosphate + Hydroquinone in the cytosol. Arbutin 6-phosphate glucohydrolase (EC 3.2.1.86), encoded by NQ487_RS22030 or NQ487_RS07570.
- D-Glucose 1-phosphate <=> D-Glucose 6-phosphate in the cytosol. Phosphoglucomutase (EC 5.4.2.5), encoded by gpmI or glmM or NQ487_RS16785.
- N-acetylmuramate 6-phosphate + H2O => N-Acetyl-D-glucosamine 6-phosphate + D-Lactate in the cytosol. N-acetylmuramate 6-phosphate hydrolase (EC 4.2.1.126), encoded by WP_006771452.1.
- N-Acetyl-D-glucosamine 6-phosphate + H2O => Acetate + D-Glucosamine 6-phosphate in the cytosol. N-acetylglucosamine-6-phosphate deacetylase (EC 3.5.1.25), encoded by nagA.
- D-Glucosamine 6-phosphate + H2O => D-Fructose 6-phosphate + Ammonium in the cytosol. Glucosamine-6-phosphate deaminase (EC 3.5.99.6), encoded by NQ487_RS22155 or NQ487_RS22285 or nagB or NQ487_RS15415.
- D-Fructose 6-phosphate + H2O => D-Fructose + Phosphate in the cytosol. D-fructose 6-phosphate phosphatase, encoded by NQ487_RS23100 or NQ487_RS19705.
- ATP + D-Fructose => ADP + D-Fructose 6-phosphate + H+ in the cytosol. Hexokinase (D-fructose:ATP) (EC 2.7.1.4), encoded by NQ487_RS00335 or NQ487_RS09765.
- D-Mannose 6-phosphate <=> D-Fructose 6-phosphate in the cytosol. Mannose-6-phosphate isomerase (EC 5.3.1.8), encoded by WP_006774001.1 or NQ487_RS16340 or NQ487_RS09760.
- N-Acetyl-D-mannosamine 6-phosphate <=> N-Acetyl-D-glucosamine 6-phosphate in the cytosol. N-acetylmannosamine 6-phosphate epimerase (EC 5.1.3.9), encoded by NQ487_RS27020.
- N-Acetylneuraminate => N-Acetyl-D-mannosamine + Pyruvate in the cytosol. N-Acetylneuraminate lyase (EC 4.1.3.3), encoded by NQ487_RS27025.
- N-Acetyl-D-mannosamine + ATP => N-Acetyl-D-mannosamine 6-phosphate + ADP + H+ in the cytosol. N-acetyl-D-mannosamine kinase (EC 2.7.1.60), encoded by hprK.
- Adenosine + H2O => Adenine + D-Ribose in the cytosol. Adenosine hydrolase (EC 3.2.2.8), encoded by NQ487_RS07240.
- ATP + D-Ribose => ADP + H+ + Alpha-D-Ribose 5-phosphate in the cytosol. Ribokinase (EC 2.7.1.15), encoded by rbsK or NQ487_RS24315 or NQ487_RS28455 or rbsK.
- Alpha-D-Ribose 1-phosphate <=> Alpha-D-Ribose 5-phosphate in the cytosol. Phosphopentomutase (EC 5.4.2, 5.4.2.2, 5.4.2.7), encoded by WP_006771387.1 or NQ487_RS01765 or NQ487_RS16785.
- H2O + Alpha-D-Ribose 5-phosphate => Phosphate + D-Ribose in the cytosol. Ribose 5-phosphate phosphatase, encoded by NQ487_RS23100 or NQ487_RS19705.
- Methanol + NAD+ <=> Formaldehyde + H+ + NADH in the cytosol. Alcohol dehydrogenase (methanol) (EC 1.1.1.244), encoded by NQ487_RS06070.
- D-Glyceraldehyde + H+ + NADH <=> Glycerol + NAD+ in the cytosol. Alcohol dehydrogenase (glycerol) (EC 1.1.1.72), encoded by NQ487_RS06070.
- Glycerol + NAD+ => Dihydroxyacetone + H+ + NADH in the cytosol. Glycerol dehydrogenase (EC 1.1.1.6), encoded by WP_006770583.1.
- ATP + Glycerol => ADP + Glycerol 3-phosphate + H+ in the cytosol. Glycerol kinase (EC 2.7.1.30), encoded by glpK or NQ487_RS06170.
- Glycerol 3-phosphate + H2O => Glycerol + Phosphate in the cytosol. Glycerol-3-phosphatase (EC 3.1.3.21), encoded by NQ487_RS23100 or NQ487_RS19705.
- NAD+ + Butanol <=> Butanal + H+ + NADH in the cytosol. Alcohol dehydrogenase (butanol) (EC 1.1.1, 1.1.1.-), encoded by NQ487_RS06070 or WP_006775956.1.
- H2O + NADP+ + Propanal => 2 H+ + NADPH + Propionate (n-C3:0) in the cytosol. Aldehyde dehydrogenase (propanal, NADP), encoded by NQ487_RS30110.
- ATP + CoA + Propionate (n-C3:0) => ADP + Phosphate + Propanoyl-CoA in the cytosol. Acetate-CoA ligase (ADP-forming) (EC 6.2.1.13), no gene assigned.
- H2O + Oxaloacetate + Propanoyl-CoA => 2-Methylcitrate + CoA + H+ in the cytosol. 2-methylcitrate synthase (EC 2.3.3.5), encoded by NQ487_RS30420.
- 2-Methylcitrate => Cis-2-Methylaconitate + H2O in the cytosol. 2-methylcitrate dehydratase (EC 4.2.1.79), no gene assigned.
- Cis-2-Methylaconitate + H2O <=> Methylisocitrate in the cytosol. 2-methylisocitrate dehydratase (EC 4.2.1.99), encoded by WP_006775268.1.
- Phosphate + Propanoyl-CoA => CoA + Propanoyl phosphate in the cytosol. Phosphate acetyltransferase (EC 2.3.1.8), no gene assigned.
- ADP + Propanoyl phosphate <=> ATP + Propionate (n-C3:0) in the cytosol. Propionate kinase (EC 2.7.2.15), encoded by NQ487_RS21610.
- D-Altronate => 2-Dehydro-3-deoxy-D-gluconate + H2O in the cytosol. Altronate hydrolase (EC 4.2.1.7), encoded by NQ487_RS21185.
- 2-Dehydro-3-deoxy-D-gluconate + ATP => 2-Dehydro-3-deoxy-D-gluconate 6-phosphate + ADP + H+ in the cytosol. 2-dehydro-3-deoxygluconokinase (EC 2.7.1.45), no gene assigned.
- D Arabinose <=> D-Ribulose in the cytosol. L-fucose isomerase (EC 5.3.1.3), encoded by WP_006774743.1 or NQ487_RS13505.
- L-Arabinose <=> L-Ribulose in the cytosol. L-arabinose isomerase (EC 5.3.1.4), encoded by araA.
- ATP + L-Ribulose => ADP + H+ + L-Ribulose 5-phosphate in the cytosol. L-ribulokinase (L-ribulose) (EC 2.7.1.16), encoded by NQ487_RS05220.
- L-Ribulose 5-phosphate <=> D-Xylulose 5-phosphate in the cytosol. L-ribulose-phosphate 4-epimerase (EC 5.1.3.4), encoded by NQ487_RS25845 or NQ487_RS05225.
- H2O + 6pgg c => D-Glucose 6-phosphate + D-Glucose in the cytosol. 6-phospho-beta-glucosidase, encoded by NQ487_RS07570.
- H2O + Cyclic diguanosine monophosphate => H+ + 5-Phosphoguanylyl(3->5)guanosine in the cytosol. 3,5-cyclic-nucleotide phosphodiesterase, encoded by WP_006772325.1 or WP_006773289.1 or NQ487_RS30410 or WP_006773875.1 or NQ487_RS19095 or NQ487_RS16840 or NQ487_RS25550.
- Cytidine + H2O => Cytosine + D-Ribose in the cytosol. Cytidine hydrolase (EC 3.2.2.8), encoded by NQ487_RS24305 or NQ487_RS07235 or NQ487_RS07240.
- 2,3-diaminopropionate + H2O => 2 Ammonium + Pyruvate in the cytosol. 2,3-diaminopropionate amonnia lyase (EC 4.3.1.15), encoded by dpaL.
- ATP + Deoxyribose => 2-Deoxy-D-ribose 5-phosphate + ADP + H+ in the cytosol. Deoxyribokinase (EC 2.7.1.15), encoded by NQ487_RS24315.
- 2-Deoxy-D-ribose 5-phosphate => Acetaldehyde + Glyceraldehyde 3-phosphate in the cytosol. Deoxyribose-phosphate aldolase (EC 4.1.2.4), encoded by WP_006772733.1 or deoC.
- Acetaldehyde + H2O + NAD+ => Acetate + 2 H+ + NADH in the cytosol. Aldehyde dehydrogenase (acetaldehyde, NAD) (EC 1.2.1.5), encoded by NQ487_RS30110.
- Acetaldehyde + H2O + NADP+ => Acetate + 2 H+ + NADPH in the cytosol. Aldehyde dehydrogenase (acetaldehyde, NADP) (EC 1.2.1.5), encoded by NQ487_RS30110.
- 2-Deoxy-D-ribose 1-phosphate <=> 2-Deoxy-D-ribose 5-phosphate in the cytosol. Phosphopentomutase 2 (deoxyribose) (EC 5.4.2.7), encoded by WP_006771387.1.
- L-Fucose <=> L-fuculose in the cytosol. L-fucose isomerase (EC 5.3.1.3), encoded by NQ487_RS13505.
- ATP + L-fuculose => ADP + L-Fuculose 1-phosphate + H+ in the cytosol. L-fuculokinase (EC 2.7.1.51), no gene assigned.
- H2O + Sucrose 6-phosphate => D-Fructose + D-Glucose 6-phosphate in the cytosol. Beta-fructofuranosidase (EC 3.2.1.26), encoded by WP_006777090.1 or WP_006777577.1.
- ATP + D-Fructose 1-phosphate => ADP + D-Fructose 1,6-bisphosphate + H+ in the cytosol. Fructose-1-phosphate kinase (EC 2.7.1.56), encoded by pfkB.
- L-Galactonate + NAD+ => H+ + NADH + D-Tagaturonate in the cytosol. L-galactonate oxidoreductase (EC 1.1.1.), encoded by NQ487_RS21030.
- D-Galacturonate <=> D-Tagaturonate in the cytosol. Glucuronate isomerase (D-galacturonate) (EC 5.3.1.12), encoded by WP_006775902.1 or WP_006776973.1.
- D-Altronate + NAD+ <=> H+ + NADH + D-Tagaturonate in the cytosol. Tagaturonate reductase (EC 1.1.1.58), encoded by NQ487_RS21190.
- D-Galactonate => 2-Dehydro-3-deoxy-D-galactonate + H2O in the cytosol. Galactonate dehydratase (EC 4.2.1.6), encoded by NQ487_RS04790 or dgoD.
- 2-Dehydro-3-deoxy-D-galactonate + ATP => 2-Dehydro-3-deoxy-D-galactonate 6-phosphate + ADP + H+ in the cytosol. 2-dehydro-3-deoxygalactonokinase (EC 2.7.1.58), encoded by WP_080552274.1.
- Beta D-Galactose => D-Galactose in the periplasm. Aldose-1-epimerase (EC 5.1.3.3), encoded by WP_006774382.1.
- H2O + Melibiose => D-Galactose + D-Glucose in the cytosol. A-galactosidase (melibiose) (EC 3.2.1.22), encoded by NQ487_RS25975 or NQ487_RS02175 or NQ487_RS21975 or NQ487_RS29570 or NQ487_RS22985.
- ATP + D-Galactose <=> ADP + Alpha-D-Galactose 1-phosphate + H+ in the cytosol. Galactokinase (EC 2.7.1.6), encoded by NQ487_RS23010.
- Galactitol 1-phosphate + NAD+ <=> H+ + NADH + D-Tagatose 6-phosphate in the cytosol. Galactitol-1-phosphate dehydrogenase (EC 1.1.1.251, 1.1.1.), encoded by NQ487_RS05990.
- ATP + D-Tagatose 6-phosphate => ADP + H+ + D-Tagatose 1,6-biphosphate in the cytosol. Phosphofructokinase (EC 2.7.1.56), encoded by WP_006772797.1 or NQ487_RS22235 or WP_006777670.1.
- 2-Demethylmenaquinone 8 + Glycolate => 2-Demethylmenaquinol 8 + Glyoxylate in the cytosol. Glycolate oxidase, no gene assigned.
- D-Glucuronate <=> D-Fructuronate in the cytosol. Glucuronate isomerase (D-glucuronate) (EC 5.3.1.12), encoded by WP_006775902.1 or WP_006776973.1.
- D-Mannonate + NAD+ <=> D-Fructuronate + H+ + NADH in the cytosol. Mannonate oxidoreductase (EC 1.1.1.57), encoded by NQ487_RS08755.
- Hydroxypyruvate <=> 2-Hydroxy-3-oxopropanoate in the cytosol. Hydroxypyruvate isomerase (EC 5.3.1.22), encoded by NQ487_RS03020.
- 2-Hydroxy-3-oxopropanoate + H+ + NADH <=> (R)-Glycerate + NAD+ in the cytosol. Tartronate semialdehyde reductase (EC 1.1.1.60), encoded by NQ487_RS28345.
- H+ + Hydroxypyruvate + NADH => (R)-Glycerate + NAD+ in the cytosol. Hydroxypyruvate reductase (NADH) (EC 1.1.1.81), encoded by NQ487_RS25205 or NQ487_RS10475.
- H+ + Hydroxypyruvate + NADPH => (R)-Glycerate + NADP+ in the cytosol. Hydroxypyruvate reductase (NADPH) (EC 1.1.1.81), encoded by NQ487_RS25205.
- Myo-Inositol + NADP+ <=> H+ + NADPH + 2-Inosose in the cytosol. Ketoinositol reductase, encoded by NQ487_RS16890 or NQ487_RS12180.
- H2O + Lactose => D-Galactose + D-Glucose in the cytosol. B-galactosidase (EC 3.2.1.23), encoded by WP_006773091.1 or NQ487_RS29065 or NQ487_RS25080 or WP_006775785.1.
- H2O + Lactose => D-Galactose + D-Glucose in the periplasm. B-galactosidase (EC 3.2.1.23), encoded by NQ487_RS29065.
- D-Mannonate => 2-Dehydro-3-deoxy-D-gluconate + H2O in the cytosol. D-mannonate hydrolyase (EC 4.2.1.8), encoded by uxuA.
- Trehalose <=> Maltose in the cytosol. Maltose trehalose isomerase (EC 5.4.99.16), encoded by NQ487_RS00165.
- Maltose + Maltotriose => D-Glucose + Maltotetraose in the cytosol. Amylomaltase (maltotriose) (EC 2.4.1.25), encoded by WP_039890404.1.
- Maltose + Maltotetraose => D-Glucose + Maltopentaose in the cytosol. Amylomaltase (maltotetraose) (EC 2.4.1.25), encoded by WP_039890404.1.
- Maltose + Maltopentaose => D-Glucose + Maltohexaose in the cytosol. Amylomaltase (maltopentaose) (EC 2.4.1.25), encoded by WP_039890404.1.
- Maltose + Maltohexaose => D-Glucose + Maltoheptaose in the cytosol. Amylomaltase (maltohexaose) (EC 2.4.1.25), encoded by WP_039890404.1.
- H2O + Maltoheptaose => D-Glucose + Maltohexaose in the cytosol. Maltodextrin glucosidase (maltoheptaose) (EC 3.2.1.20), encoded by NQ487_RS29570 or WP_006772303.1 or NQ487_RS22985.
- H2O + Maltohexaose => D-Glucose + Maltopentaose in the cytosol. Maltodextrin glucosidase (maltohexaose) (EC 3.2.1.20), encoded by NQ487_RS29570 or WP_006772303.1 or NQ487_RS22985.
- H2O + Maltopentaose => D-Glucose + Maltotetraose in the cytosol. Maltodextrin glucosidase (maltopentaose) (EC 3.2.1.74), encoded by NQ487_RS29570 or WP_006772303.1 or NQ487_RS22985.
- H2O + Maltotetraose => D-Glucose + Maltotriose in the cytosol. Maltodextrin glucosidase (maltotetraose), encoded by NQ487_RS29570 or WP_006772303.1 or NQ487_RS22985 or NQ487_RS01530.
- H2O + Maltotriose => D-Glucose + Maltose in the cytosol. Maltodextrin glucosidase (maltotriose) (EC 3.2.1.20), encoded by NQ487_RS29570 or WP_006772303.1 or NQ487_RS22985 or NQ487_RS01530.
- Maltopentaose + Phosphate <=> D-Glucose 1-phosphate + Maltotetraose in the cytosol. Maltodextrin phosphorylase (maltopentaose) (EC 2.4.1.1), encoded by WP_006772301.1.
- Maltohexaose + Phosphate <=> D-Glucose 1-phosphate + Maltopentaose in the cytosol. Maltodextrin phosphorylase (maltohexaose) (EC 2.4.1.1), encoded by WP_006772301.1.
- Maltoheptaose + Phosphate <=> D-Glucose 1-phosphate + Maltohexaose in the cytosol. Maltodextrin phosphorylase (maltoheptaose) (EC 2.4.1.1), encoded by WP_006772301.1.
- 2-Oxobutanoate + CoA => Formate + Propanoyl-CoA in the cytosol. 2-Oxobutanoate formate lyase (EC 2.3.1.54), encoded by (WP_006771155.1 and pflA) or (cutD and cutC).
- D-Mannose 1-phosphate <=> D-Mannose 6-phosphate in the cytosol. Phosphomannomutase (EC 5.4.2.8), encoded by WP_006771677.1 or NQ487_RS03130 or NQ487_RS16785.
- H2O + D-Mannose 6-phosphate => D-Mannose + Phosphate in the cytosol. Mannose 6-phosphate phosphatase, encoded by NQ487_RS23100 or NQ487_RS19705 or WP_050797833.1.
- ATP + D-Mannose => ADP + H+ + D-Mannose 6-phosphate in the cytosol. Hexokinase (D-mannose:ATP) (EC 2.7.1.7), no gene assigned.
- L-Rhamnose <=> L-Rhamnulose in the cytosol. L-rhamnose isomerase (EC 5.3.1.14), encoded by NQ487_RS07775.
- ATP + L-Rhamnulose => ADP + H+ + L-Rhamnulose 1-phosphate in the cytosol. Rhamnulokinase (EC 2.7.1.5), encoded by NQ487_RS13510 or NQ487_RS07765.
- H2O + Sucrose => D-Fructose + D-Glucose in the cytosol. Sucrose hydrolyzing enzyme (EC 3.2.1.48), encoded by WP_006772303.1 or WP_006777090.1 or WP_006777577.1.
- H2O + Alpha,alpha'-Trehalose 6-phosphate => D-Glucose 6-phosphate + D-Glucose in the cytosol. Trehalose-6-phosphate hydrolase (EC 3.2.1.93), encoded by gtfA or WP_006772303.1.
- H2O + Trehalose => 2 D-Glucose in the periplasm. Alpha,alpha-trehalase (periplasm) (EC 3.2.1.28), encoded by NQ487_RS03075.
- UDPglucose <=> UDPgalactose in the cytosol. UDPglucose 4-epimerase (EC 5.1.3.2), encoded by WP_006772068.1 or NQ487_RS03355 or galE or NQ487_RS27370.
- H2O + Uridine => D-Ribose + Uracil in the cytosol. Uridine hydrolase (EC 3.2.2.3), encoded by NQ487_RS24305 or NQ487_RS07235 or NQ487_RS07240.
- 3-Methyl-2-oxobutanoate + CoA + Ferredoxin (oxidized form 4:2) <=> CO2 + H+ + Isobutyryl-CoA + Ferredoxin (reduced form 4:2) in the cytosol. 3-methyl-2-oxobutanoate dehydrogenase (ferredoxin), no gene assigned.
- D-Xylose <=> D-Xylulose in the cytosol. Xylose isomerase (EC 5.3.1.5), no gene assigned.
- ATP + D-Xylulose => ADP + H+ + D-Xylulose 5-phosphate in the cytosol. Xylulokinase (EC 2.7.1.17), encoded by xylB or xylB.
- ATP + L-Xylulose => ADP + H+ + L-Xylulose 5-phosphate in the cytosol. L-xylulokinase (EC 2.7.1.53), no gene assigned.
- L-Xylulose 5-phosphate => L-Ribulose 5-phosphate in the cytosol. L-xylulose 5-phosphate 3-epimerase (EC 5.1.3.22), encoded by NQ487_RS05225.